Path2Models BMID000000140867: Benzoate degradation
Organism: Gluconobacter oxydans (strain 621H)
5 reactions and 13 genes.
The model assigns no subsystems; reactions are grouped by the KEGG pathway of their KEGG reaction, so a group may be only a fragment of its pathway. Arrows are two-way because the pipeline did not curate directions.

- CoA + 3-oxopimeloyl-CoA(5-) <=> acetyl-CoA(4-) + glutaryl-CoA(5-) in the intracellular. R05586 (EC 2.3.1.-), encoded by GOX0307 or GOX0752 or GOX1539 or GOX2202 or GOX2267.
- H(+) + NADH(2-) + acetyl-CoA(4-) <=> CoA + acetaldehyde + NAD(+) in the intracellular. acetaldehyde:NAD+ oxidoreductase (CoA-acetylating) (EC 1.2.1.10), encoded by MetaCyc_GHB3_2672_MONOMER or MetaCyc_GHB3_567_MONOMER or MetaCyc_GHB3_583_MONOMER or MetaCyc_GHB3_1710_MONOMER or MetaCyc_GHB3_2016_MONOMER or MetaCyc_GHB3_2108_MONOMER or MetaCyc_GHB3_2374_MONOMER.
- 2-Hydroxymuconate semialdehyde + H2O + NAD(+) <=> H(+) + NADH(2-) + (3E)-2-oxohex-3-enedioate in the intracellular. 2-Hydroxymuconate semialdehyde:NAD+ 6-oxidoreductase (EC 1.2.1.-, 1.2.1.32, 1.2.1.85), encoded by MetaCyc_GHB3_1710_MONOMER.
- H(+) + (3E)-2-oxohex-3-enedioate <=> CO(2) + 2-Hydroxy-2,4-pentadienoate in the intracellular. 4-Oxalocrotonate carboxy-lyase (EC 4.1.1.77), no gene assigned.
- 3-carboxy-cis,cis-muconate(3-) <=> 2-(carboxylatomethyl)-5-oxo-2,5-dihydrofuran-2-ide-3-carboxylate in the intracellular. 3-carboxy-2,5-dihydro-5-oxofuran-2-acetate lyase (decyclizing) (EC 5.5.1.5), encoded by MetaCyc_GHB3_39_MONOMER.